D-Alanine metabolism in Corynebacterium jeikeium K411
Subsystem of 306537.10 (emmamglass/ProbioticsAndWomensHealth), a genome-scale metabolic model of Corynebacterium jeikeium K411. It holds 3 reactions and 7 genes.
The model file names no subsystems; reactions are grouped by the subsystem or pathway that their identifiers have in BiGG, VMH, KEGG or MetaCyc, so a group may be only a fragment of its pathway.
Identifiers like rrs:RoseRS_2559 are KEGG genes, often of other species, which seem to stand in for this genome's matching genes.

1. ALAR, EC 5.1.1.1
   L-Alanine <-> D-Alanine  (cytosol)
   Genes: rrs:RoseRS_2559 or cjk:jk1734

2. D-Alanine:poly(ribitol phosphate) ligase (AMP-forming), EC 6.1.1.13
   (Ribitol phosphate)n + ATP + D-Alanine <-> O-D-Alanyl-poly(ribitol phosphate) + PPi + AMP + H+  (cytosol)
   Genes: cua:CU7111_0328

3. ALAALAr, EC 6.3.2.4
   ATP + 2 D-Alanine -> ADP + Phosphate + H+ + Ala-Ala  (cytosol)
   Genes: cjk:jk0921 or cjk:jk1217 or cjk:jk0922 or gme:Gmet_0415